Pantothenate and CoA biosynthesis in Falsiroseomonas stagni
Subsystem of 484882.0 (lanl/friendlyNets), a genome-scale metabolic model of Falsiroseomonas stagni. It holds 15 reactions and 14 genes.
The model file names no subsystems; reactions are grouped by the subsystem or pathway that their identifiers have in BiGG, VMH, KEGG or MetaCyc, so a group may be only a fragment of its pathway.

reaction | equation | compartment | EC | gene rule | PMID
CoA:apo-[acyl-carrier-protein] pantetheinephosphotransferase | apo-ACP + CoA ⇌ Adenosine 3-5-bisphosphate + ACP | cytosol | 2.7.8.-, 2.7.8.7 | SFK86755.1 | -
ATP:pantothenate 4'-phosphotransferase | PAN + ATP → ADP + H+ + 4-phosphopantothenate | cytosol | 2.7.1.33 | SFK67941.1 | -
(R)-4'-Phosphopantothenate:L-cysteine ligase | CTP + 4-phosphopantothenate + L-Cysteine → (R)-4'-Phosphopantothenoyl-L-cysteine + PPi + CMP + 2 H+ | cytosol | 6.3.2.5 | SFK17750.1 | -
N-[(R)-4'-Phosphopantothenoyl]-L-cysteine carboxy-lyase | H+ + (R)-4'-Phosphopantothenoyl-L-cysteine → CO2 + Phosphopantetheine | cytosol | 4.1.1.36 | SFK17750.1 | -
ATP:pantetheine-4'-phosphate adenylyltransferase | Phosphopantetheine + ATP → PPi + Dephospho-CoA | cytosol | 2.7.7.3 | SFK60569.1 | -
ATP:dephospho-CoA 3'-phosphotransferase | Dephospho-CoA + ATP → ADP + CoA + H+ | cytosol | 2.7.1.24 | SFK51459.1 | -
(R)-4'-Phosphopantothenate:L-cysteine ligase | ATP + L-Cysteine + 4-phosphopantothenate → PPi + AMP + 2 H+ + (R)-4'-Phosphopantothenoyl-L-cysteine | cytosol | 6.3.2.5, 6.3.2.51 | SFK17750.1 | -
ATP:pantothenate 4'-phosphotransferase | N-Pantothenoylcysteine + ATP → ADP + H+ + (R)-4'-Phosphopantothenoyl-L-cysteine | cytosol | 2.7.1.33 | SFK67941.1 | -
(R)-Pantoate:NADP+ 2-oxidoreductase | Pantoate + NADP ⇌ 2-Dehydropantoate + NADPH + H+ | cytosol | 1.1.1.169 | SFK39837.1 or SFK16848.1 or SFK40224.1 or SFK71699.1 or SFK20969.1 | -
ATP:pantothenate 4'-phosphotransferase | Pantetheine + ATP → ADP + H+ + Phosphopantetheine | cytosol | 2.7.1.33, 2.7.1.34 | SFK67941.1 | -
2,3-Dihydroxy-3-methylbutanoate:NADP+ oxidoreductase (isomerizing) | ALCTT + NADPH + H+ ⇌ NADP + 2,3-Dihydroxy-isovalerate | cytosol | 1.1.1.86 | SFK42622.1 | -
2,3-Dihydroxy-3-methylbutanoate hydro-lyase | 2,3-Dihydroxy-isovalerate → 3-Methyl-2-oxobutanoate + H2O | cytosol | 4.2.1.9 | SFK46229.1 or SFK58467.1 or SFL00862.1 | -
5,10-Methylenetetrahydrofolate:3-methyl-2-oxobutanoate hydroxymethyltransferase | H2O + 3-Methyl-2-oxobutanoate + 5-10-Methylenetetrahydrofolate → Tetrahydrofolate + 2-Dehydropantoate | cytosol | 2.1.2.11 | - | -
ATP:(R)-pantoate 4-phosphotransferase | ATP + Pantoate → ADP + H+ + (2R)-2-hydroxy-3,3-dimethyl-4-(phosphonatooxy)butanoate | cytosol | 2.7.1.169 | - | -
(R)-4-phosphopantoate:beta-alanine ligase (AMP-forming) | (2R)-2-hydroxy-3,3-dimethyl-4-(phosphonatooxy)butanoate + ATP + beta-Alanine → PPi + AMP + 2 H+ + 4-phosphopantothenate | cytosol | 6.3.2.36 | - | -